beta-Alanine metabolism in Pantoea agglomerans
Subsystem of KBase model GCF_001709315.1, a genome-scale metabolic model of Pantoea agglomerans. It holds 5 reactions and 7 genes.
The model file names no subsystems; reactions are grouped by the subsystem or pathway that their identifiers have in BiGG, VMH, KEGG or MetaCyc, so a group may be only a fragment of its pathway.

- NAD + CoA + 3-Oxopropanoate <=> NADH + CO2 + Acetyl-CoA in the cytosol. 3-Oxopropanoate:NAD+ oxidoreductase (decarboxylating, CoA-acetylating) (EC 1.2.1.18, 1.2.1.27), encoded by BEE12_RS05585.
- 3-Hydroxypropanoyl-CoA <=> H2O + Acrylyl-CoA in the cytosol. 3-Hydroxypropionyl-CoA hydro-lyase (EC 4.2.1.116, 4.2.1.17), encoded by BEE12_RS01355 and BEE12_RS07725.
- L-Aspartate + H+ => CO2 + beta-Alanine in the cytosol. L-aspartate 1-carboxy-lyase (beta-alanine-forming) (EC 4.1.1.11, 4.1.1.15), encoded by BEE12_RS10560.
- NADH + 2 H+ + beta-Alanine <=> H2O + NAD + 3-Aminopropanal in the cytosol. 3-aminopropanal:NAD+ oxidoreductase (EC 1.2.1.-, 1.2.1.19, 1.2.1.3), encoded by BEE12_RS14665 and BEE12_RS00085.
- ATP + beta-Alanine + Pantoate => PPi + AMP + 2 H+ + PAN in the cytosol. (R)-Pantoate:beta-alanine ligase (AMP-forming) (EC 6.3.2.1), encoded by BEE12_RS10565.

Genes: BEE12_RS05585, BEE12_RS01355, BEE12_RS07725, BEE12_RS10560, BEE12_RS14665, BEE12_RS00085, BEE12_RS10565